One subsystem of fmt.metaG.01044A.bin.149.KEGGprot.extended (emmamglass/reconstructor), a genome-scale metabolic model of an organism or community that the file does not name: 4 reactions and 11 genes.
The model file names no subsystems; reactions are grouped by the subsystem or pathway that their identifiers have in BiGG, VMH, KEGG or MetaCyc, so a group may be only a fragment of its pathway.
Identifiers like rob:CK5_16530 are KEGG genes, often of other species, which seem to stand in for this genome's matching genes.

- N2 + 8 Reducedferredoxin + 16 H2O + 16 ATP <=> 2 NH3 + 8 Oxidizedferredoxin + H2 + 16 ADP + 16 Phosphate + 6 H+ in the cytosol. reduced ferredoxin:dinitrogen oxidoreductase (ATP-hydrolysing) (EC 1.18.6.1), encoded by rob:CK5_16530 or rob:CK5_16610.
- Carbamate + ATP <=> ADP + Carbamoylphosphate in the cytosol. ATP:carbamate phosphotransferase (EC 2.7.2.2), encoded by rob:CK5_34100 or phei:NCTC12003_03350 or rob:CK5_17270 or rob:CK5_34090 or rob:CK5_30640.
- Hydroxylamine + NADH + 2 H+ => H2O + NAD + NH3 in the cytosol. Hydroxylamine Reductase (Nadh) (EC 1.7.1.10, 1.7.99.1), encoded by rto:RTO_27890 or rob:CK5_19310.
- 2 NO + AH2 <=> Nitrous oxide + H2O + A in the cytosol. Nitrous-Oxide:Ferricytochrome-C Oxidoreductase (EC 1.7.2.5), encoded by rum:CK1_33450 or fpr:FP2_02980.

Subsystem: Nitrogen metabolism